One subsystem of Path2Models BMID000000141667, a genome-scale metabolic model of Dickeya dadantii (strain Ech586): 1 reaction and 5 genes.
The model assigns no subsystems; reactions are grouped by the KEGG pathway of their KEGG reaction, so a group may be only a fragment of its pathway. Arrows are two-way because the pipeline did not curate directions.

1. Acetyl-CoA:carbon-dioxide ligase (ADP-forming), EC 6.4.1.2
   H(+) + malonyl-CoA(5-) + ADP + phosphate <-> acetyl-CoA(4-) + ATP + bicarbonate  (intracellular)
   Genes: Dd586_0258 or Dd586_0259 or Dd586_0945 or Dd586_2425 or Dd586_2771

Genes: Dd586_0258, Dd586_0259, Dd586_0945, Dd586_2425, Dd586_2771

Subsystem: Tetracycline biosynthesis